KBase model GCF_000969765.1: genome-scale metabolic model of Mycoplasmopsis synoviae ATCC 25204

The model has 682 reactions, 673 metabolites and 216 genes. Metabolites by compartment: cytosol 616, extracellular space 57.
The model file names no subsystems; reactions are grouped by the subsystem or pathway that their identifiers have in BiGG, VMH, KEGG or MetaCyc, so a group may be only a fragment of its pathway.

Subsystems (reactions, genes):
- Reactions with no subsystem: 155, 114
- Exchange and demand reactions: 58, 0
- Glycerophospholipid metabolism: 40, 7
- Transport: 33, 10
- Purine metabolism: 30, 11
- Pyrimidine metabolism: 25, 18
- Transport, Inner Membrane: 20, 12
- Porphyrin and chlorophyll metabolism: 16, 2
- Lipopolysaccharide biosynthesis: 16, 0
- Glycolysis / Gluconeogenesis: 13, 12
- Pantothenate and CoA biosynthesis: 13, 5
- Ubiquinone and other terpenoid-quinone biosynthesis: 11, 0
- Nicotinate and nicotinamide metabolism: 10, 3
- Lipopolysaccharide Biosynthesis / Recycling: 10, 0
- Amino sugar and nucleotide sugar metabolism: 9, 5
- Alanine, aspartate and glutamate metabolism: 9, 1
- Riboflavin metabolism: 9, 1
- Terpenoid backbone biosynthesis: 9, 0
- Glycine, serine and threonine metabolism: 7, 1
- Pentose phosphate pathway: 7, 6
- Valine, leucine and isoleucine degradation: 7, 0
- Arginine and proline metabolism: 6, 1
- One carbon pool by folate: 5, 2
- Lysine biosynthesis: 5, 0
- Histidine metabolism: 5, 1
- Propanoate metabolism: 5, 2
- Phenylalanine, tyrosine and tryptophan biosynthesis: 5, 0
- Cofactor and Prosthetic Group Biosynthesis: 5, 0
- Starch and sucrose metabolism: 4, 3
- Oxidative Phosphorylation: 4, 2
- Pyruvate metabolism: 4, 1
- beta-Alanine metabolism: 4, 1
- Folate biosynthesis: 4, 0
- Phenylalanine metabolism: 4, 0
- Streptomycin biosynthesis: 4, 0
- Fatty acid biosynthesis: 4, 0
- Cysteine and methionine metabolism: 3, 1
- Glyoxylate and dicarboxylate metabolism: 3, 1
- Thiamine metabolism: 3, 0
- D-Glutamine and D-glutamate metabolism: 3, 0
- D-Arginine and D-ornithine metabolism: 3, 0
- Peptidoglycan biosynthesis: 3, 0
- Tryptophan metabolism: 3, 0
- Benzoate degradation: 3, 0
- Valine, leucine and isoleucine biosynthesis: 3, 0
- Fatty Acid Degradation: 3, 0
- Methane metabolism: 2, 2
- Pentose and glucuronate interconversions: 2, 1
- Vitamin B6 metabolism: 2, 1
- Taurine and hypotaurine metabolism: 2, 2
- Carbon fixation in photosynthetic organisms: 2, 2
- Glutathione metabolism: 2, 4
- Synthesis and degradation of ketone bodies: 2, 1
- Cell Envelope Biosynthesis: 2, 0
- Citrate cycle (TCA cycle): 2, 0
- superpathway of chorismate metabolism: 2, 0
- Sulfur metabolism: 2, 0
- Nitrogen metabolism: 2, 0
- Valine, leucine, and isoleucine metabolism: 2, 0
- Ascorbate and aldarate metabolism: 2, 0
- Phenylpropanoid biosynthesis: 2, 0
- Fatty Acid Metabolism: 2, 0
- Transport, extracellular: 2, 0
- Lipid A-core biosynthesis (E. coli K-12): 2, 0
- (aminomethyl)phosphonate degradation: 1, 1
- Transport, Vacuolar: 1, 0
- superpathway of phospholipid biosynthesis I (bacteria): 1, 2
- Galactose metabolism: 1, 1
- Lipoic acid metabolism: 1, 1
- Lysine degradation: 1, 0
- Oxidoreduction of electron transfer metabolites: 1, 1
- Fructose and mannose metabolism: 1, 1
- ATP biosynthesis: 1, 5
- Inorganic Ion Transport and Metabolism: 1, 0
- Butanoate metabolism: 1, 1
- Channel-type facilitator: 1, 2
- Nucleotide Metabolism: 1, 1
- sedoheptulose bisphosphate bypass: 1, 1
- Glycerolipid metabolism: 1, 1
- L-lysine biosynthesis I: 1, 0
- Cell wall biosynthesis: 1, 0
- superpathway of (Kdo)2-lipid A biosynthesis: 1, 0
- L-malate degradation I: 1, 0
- Fatty acid activation: 1, 0
- L-leucine degradation I: 1, 0
- Transport, Outer Membrane: 1, 0
- Aminobenzoate degradation: 1, 0
- trehalose biosynthesis I: 1, 0
- Cofactor Metabolism: 1, 0
- Central Metabolism: 1, 0
- superpathway of branched chain amino acid biosynthesis: 1, 0
- Alanine and Aspartate Metabolism: 1, 0
- superpathway of purines degradation in plants: 1, 0
- Fatty acid synthesis: 1, 0
- L-proline biosynthesis II (from arginine): 1, 0
- Alternate Carbon Metabolism: 1, 0
- D-Alanine metabolism: 1, 0
- aerobic respiration I (cytochrome c): 1, 0
- Xylene degradation: 1, 0
- Teichoic acid biosynthesis: 1, 0
- Nucleotides and nucleic acids: 1, 0
- Threonine and Lysine Metabolism: 1, 0
- hydrogen oxidation III (anaerobic, NADP): 1, 0
- Tyrosine metabolism: 1, 0
- UTP and CTP dephosphorylation II: 1, 0

Biomass reaction GramNegativeBiomass auto biomass: 35.5403 H2O + 40.1102 ATP + 0.00309647 NAD + 0.00309647 NADP + 0.00309647 CoA + 0.00309647 FAD + 0.00309647 Pyridoxal phosphate + 0.00309647 S-Adenosyl-L-methionine + 0.219088 L-Glutamate + 0.00309647 Heme + 0.00309647 Mn2+ + 0.50987 Glycine + 0.00309647 Zn2+ + 0.427934 L-Alanine + 0.135407 GTP + 0.285438 L-Lysine + 0.200831 L-Aspartate + 0.00309647 GSH + 0.00309647 Sulfate + 0.246697 L-Arginine + 0.0841036 CTP + 0.219088 L-Glutamine + 0.179456 L-Serine + 0.00309647 TPP + 0.00309647 Cu2+ + 0.127801 L-Methionine + 0.0908319 UTP + 0.00309647 Ca2+ + 0.0472019 L-Tryptophan + 0.154519 L-Phenylalanine + 0.120677 L-Tyrosine + 0.0761465 L-Cysteine + 0.00309647 Tetrahydrofolate + 0.00309647 Cl- + 0.375389 L-Leucine + 0.0229788 dATP + 0.00309647 Putrescine + 0.0792636 L-Histidine + 0.184355 L-Proline + 0.200831 L-Asparagine + 0.00309647 Co2+ + 0.352233 L-Valine + 0.211073 L-Threonine + 0.00309647 Calomide + 0.00309647 10-Formyltetrahydrofolate + 0.00309647 K+ + 0.00309647 Riboflavin + 0.00906973 dGTP + 0.00309647 Mg + 0.00309647 Spermidine + 0.241799 L-Isoleucine + 0.00309647 5-Methyltetrahydrofolate + 0.00906973 dCTP + 0.0229788 TTP + 0.00309647 Siroheme + 0.0250106 Bactoprenyl diphosphate + 0.00309647 Fe2+ + 0.00309647 fe3 + 0.00309647 ACP + 0.00309647 2-Demethylmenaquinone 8 + 0.0250106 core oligosaccharide lipid A + 0.00309647 Menaquinone 8 + 0.010648 phosphatidylethanolamine dioctadecanoyl + 0.010648 Phosphatidylglycerol dioctadecanoyl + 0.00309647 Ubiquinone-8 + 0.0250106 Peptidoglycan polymer (n subunits) + 0.010648 Diisoheptadecanoylphosphatidylethanolamine + 0.010648 Dianteisoheptadecanoylphosphatidylethanolamine + 0.010648 Diisoheptadecanoylphosphatidylglycerol + 0.010648 Dianteisoheptadecanoylphosphatidylglycerol + 0.010648 Stearoylcardiolipin (B. subtilis) + 0.010648 Isoheptadecanoylcardiolipin (B. subtilis) + 0.010648 Anteisoheptadecanoylcardiolipin (B. subtilis) + Protein biosynthesis + DNA replication + RNA transcription => 40 ADP + 39.9969 Phosphate + 0.484615 PPi + 40 H+ + 0.00309647 Dimethylbenzimidazole + 0.00309647 Cobinamide + Biomass + 0.00309647 apo-ACP + 0.0250106 Peptidoglycan polymer (n-1 subunits)